One subsystem of panAcinetobacter (opencobra/cobratoolbox), a genome-scale metabolic model of an organism or community that the file does not name: 20 reactions and 17 genes.

1. 5aizc decarboxylase
   5-amino-1-(5-phospho-D-ribosyl)imidazole-4-carboxylate + H+ -> 5-amino-1-(5-phospho-D-ribosyl)imidazole + CO2  (cytosol)
   Genes: (g.1744.peg.3262 and unknown gene) or g.1744.peg.3262

2. Adenosine Deaminase, EC 3.5.4.4
   Adenosine + H2O + H+ -> Inosine + Ammonium  (cytosol)
   Genes: g.1744.peg.152 or g.1744.peg.3406

3. Purine-Nucleoside Phosphorylase (Inosine), EC 2.4.2.1, 2.4.2.15
   Inosine + phosphate <-> Hypoxanthine + alpha-D-Ribose 1-phosphate  (cytosol)
   Genes: g.1744.peg.3545

4. Purine-Nucleoside Phosphorylase (Deoxyinosine), EC 2.4.2.1, 2.4.2.4
   Deoxyinosine + phosphate <-> 2-Deoxy-D-ribose 1-phosphate + Hypoxanthine  (cytosol)
   Genes: g.1744.peg.3545

5. Purine-Nucleoside Phosphorylase (Deoxyadenosine), EC 2.4.2.1
   2-deoxyadenosine + phosphate <-> 2-Deoxy-D-ribose 1-phosphate + Adenine  (cytosol)
   Genes: g.1744.peg.3545

6. Purine-Nucleoside Phosphorylase (Deoxyguanosine), EC 2.4.2.1, 2.4.2.4
   Deoxyguanosine + phosphate <-> 2-Deoxy-D-ribose 1-phosphate + Guanine  (cytosol)
   Genes: g.1744.peg.3545

7. Guanine Deaminase, EC 3.5.4.3
   Guanine + H2O + H+ -> Ammonium + Xanthine  (cytosol)
   Genes: g.1744.peg.3402 or (g.1744.peg.152 or g.1744.peg.3406)

8. xanthine phosphoribosyltransferase, EC 2.4.2.22, 2.4.2.8
   5-Phospho-alpha-D-ribose 1-diphosphate + Xanthine -> Diphosphate + Xanthosine 5-phosphate  (cytosol)
   Genes: g.1744.peg.3688 or g.1744.peg.2659

9. Xanthine phosphoribosyltransferase, reversible
   Diphosphate + Xanthosine 5-phosphate <-> 5-Phospho-alpha-D-ribose 1-diphosphate + Xanthine  (cytosol)
   Genes: g.31207.CDS.614 or g.31207.CDS.904

10. Xanthine:NAD+ Oxidoreductase
   H2O + NAD+ + Xanthine -> H+ + NADH + Urate  (cytosol)
   Genes: g.1744.peg.1540 or (unknown gene and g.1744.peg.1928 and unknown gene)

11. urate[c]:oxygen oxidoreductase, EC 1.7.3.3
   H2O + O2 + Urate -> 5-Hydroxyisourate + Hydrogen peroxide  (cytosol)
   Genes: g.1744.peg.2930

12. RE3352C
   5-Hydroxyisourate + H2O <-> Allantoin + CO2  (cytosol)

13. (S)(+)-Allantoin racemase
   Allantoin <-> (R)-Allantoin  (cytosol)
   Genes: g.1744.peg.236

14. Purine-Nucleoside Phosphorylase (Guanosine), EC 2.4.2.1, 2.4.2.15
   Guanosine + phosphate <-> Guanine + alpha-D-Ribose 1-phosphate  (cytosol)
   Genes: g.1744.peg.3545

15. adenosine hydrolase, EC 3.2.2.1, 3.2.2.7, 3.2.2.8
   Adenosine + H2O -> Adenine + D-ribose  (cytosol)
   Genes: g.1744.peg.1293

16. Allantoate amidinohydrolase
   allantoate + H2O <-> (-)-Ureidoglycolate + Urea  (cytosol)
   Genes: g.1744.peg.2768

17. Ureidoglycine aminohydrolase
   H2O + Ureidoglycine <-> Ammonium + (-)-Ureidoglycolate  (cytosol)
   Genes: g.1744.peg.2538

18. R06605 (unclear reaction, KEGG)
   5-Hydroxy-2-oxo-4-ureido-2,5-dihydro-1H-imidazole-5-carboxylate + H+ -> (R)-Allantoin + CO2  (cytosol)

19. 2-oxo-4-hydroxy-4-carboxy-5-ureidoimidazoline decarboxylase
   5-Hydroxy-2-oxo-4-ureido-2,5-dihydro-1H-imidazole-5-carboxylate + H+ -> Allantoin + CO2  (cytosol)

20. 5-Nucleotidase (IMP), EC 3.1.3.5, 3.1.3.99
   H2O + IMP -> Inosine + phosphate  (cytosol)
   Genes: g.1744.peg.1099

Subsystem: Purine catabolism